Sedimentibacter.8_gf (freiburgermsu/MSCommunity): Histidine metabolism
Organism: an organism or community that the file does not name
15 reactions and 11 genes.
The model file names no subsystems; reactions are grouped by the subsystem or pathway that their identifiers have in BiGG, VMH, KEGG or MetaCyc, so a group may be only a fragment of its pathway.

- ATP + PRPP -> PPi + H+ + Phosphoribosyl-ATP in the cytosol. 1-(5-phospho-D-ribosyl)-ATP:diphosphate phospho-alpha-D-ribosyl-transferase (EC 2.4.2.17), encoded by fde5fbd4507f68a2eabc92fb449d9965_1159.
- H2O + Phosphoribosyl-ATP -> PPi + 2 H+ + Phosphoribosyl-AMP in the cytosol. Phosphoribosyl-ATP pyrophosphohydrolase (EC 3.6.1.31), no gene assigned.
- Phosphoribosyl-AMP + H2O -> phosphoribosylformiminoaicar-phosphate in the cytosol. 1-(5-phospho-D-ribosyl)-AMP 1,6-hydrolase (EC 3.5.4.19), no gene assigned.
- H+ + phosphoribosylformiminoaicar-phosphate <-> phosphoribulosylformimino-AICAR-phosphate in the cytosol. N-(5'-Phospho-D-ribosylformimino)-5-amino-1- (5''-phospho-D-ribosyl)-4-imidazolecarboxamide ketol-isomerase (EC 5.3.1.16), encoded by fde5fbd4507f68a2eabc92fb449d9965_493.
- L-Glutamine + phosphoribulosylformimino-AICAR-phosphate -> L-Glutamate + 2 H+ + D-erythro-imidazol-glycerol-phosphate + AICAR in the cytosol. Imidazole-glycerol-3-phosphate synthase (EC 2.4.2.-, 4.1.3.-, 4.3.2.10), encoded by fde5fbd4507f68a2eabc92fb449d9965_907 and fde5fbd4507f68a2eabc92fb449d9965_543.
- L-Glutamate + Formamide -> H2O + N-Formimino-L-glutamate in the cytosol. N-Formimino-L-glutamate formiminohydrolase (EC 3.5.3.8), encoded by fde5fbd4507f68a2eabc92fb449d9965_679.
- L-Glutamate + imidazole acetol-phosphate -> L-histidinol-phosphate + 2-Oxoglutarate in the cytosol. 5-Amino-2-oxopentanoate:2-oxoglutarate aminotransferase (EC 2.6.1.9), no gene assigned.
- H2O + L-histidinol-phosphate -> Phosphate + L-Histidinol in the cytosol. L-Histidinol-phosphate phosphohydrolase (EC 3.1.3.15), no gene assigned.
- NAD + L-Histidinol <-> NADH + H+ + L-Histidinal in the cytosol. L-Histidinol:NAD+ oxidoreductase (EC 1.1.1.23), encoded by fde5fbd4507f68a2eabc92fb449d9965_1402.
- H2O + NAD + L-Histidinal -> NADH + 2 H+ + L-Histidine in the cytosol. L-Histidinal:NAD+ oxidoreductase (EC 1.1.1.23), encoded by fde5fbd4507f68a2eabc92fb449d9965_1402.
- L-Histidine -> NH3 + Urocanate in the cytosol. L-histidine ammonia-lyase (urocanate-forming) (EC 4.3.1.3), encoded by fde5fbd4507f68a2eabc92fb449d9965_824.
- H+ + 4-Imidazolone-5-propanoate <-> H2O + Urocanate in the cytosol. 4,5-Dihydro-4-oxo-5-imidazolepropanoate hydro-lyase (EC 4.2.1.49), encoded by fde5fbd4507f68a2eabc92fb449d9965_1251.
- D-erythro-imidazol-glycerol-phosphate -> H2O + imidazole acetol-phosphate in the cytosol. D-erythro-1-(Imidazol-4-yl)glycerol 3-phosphate hydro-lyase (EC 4.2.1.19), encoded by fde5fbd4507f68a2eabc92fb449d9965_1274.
- H2O + H+ + 4-Imidazolone-5-propanoate -> N-Formimino-L-glutamate in the cytosol. 4-imidazolone-5-propanoate amidohydrolase (EC 3.5.2.7), encoded by fde5fbd4507f68a2eabc92fb449d9965_891.
- H2O + NAD + Imidazole acetaldehyde -> NADH + 2 H+ + 4-Imidazoleacetate in the cytosol. Imidazole acetaldehyde:NAD+ oxidoreductase (EC 1.2.1.3), encoded by fde5fbd4507f68a2eabc92fb449d9965_1132.